Exchange and demand reactions in an organism or community that the file does not name
Subsystem of TBhypo680_SEED_model (celawson87/reverseEcology), a genome-scale metabolic model of an organism or community that the file does not name. It holds 59 reactions.

Boundary reactions, extracellular_0, both ways: met-L-ala-L; L-Valine; Ala-Leu; Gly-Cys; Vitamin B12; Phosphate; Gly-Tyr; Sulfate; Spermidine; Glycerol-3-phosphate; K+; Cys-Gly; ala-L-glu-L; Butyro-betaine; gly-asp-L; H2S2O3; Ala-His; Gly-Leu; ala-L-asp-L; Maltohexaose; L-Proline; Ala-Gln; L-Isoleucine; NH3; BET; L-Leucine; HYXN; Fe2+; Cl-; BIOT; gly-glu-L; Mn2+; crotonobetaine; Gly-Gln; gly-asn-L; Amylotriose; Cytosine; ARSENOBETAINE; Ni2+; L-alanylglycine; Cbl; Thiamin; Gly-Met; Uracil; Xylose; Maltose; Gly-Phe; Urea; Putrescine; Vitamin B12r; ala-L-Thr-L; gly-pro-L; Allantoin; Mg; fe3; H2O; CO2; O2.

Boundary reactions, cytosol_0, both ways: Biomass.